One subsystem of 2098.79 (emmamglass/PATHGENN), a genome-scale metabolic model of Metamycoplasma hominis: 7 reactions and 1 gene.
The model file names no subsystems; reactions are grouped by the subsystem or pathway that their identifiers have in BiGG, VMH, KEGG or MetaCyc, so a group may be only a fragment of its pathway.
The model names genes by KEGG entries, such as dex:HWD60_13890. These are probably homologs, not this organism's own genes.

reaction | equation | compartment | EC | gene rule | PMID
Enoyl-Coa Hydratase (C8:0) | (S)-Hydroxyoctanoyl-CoA <-> (2E)-Octenoyl-CoA + H2O | cytosol | 4.2.1.17, 4.2.1.74 | dex:HWD60_13890 | -
Enoyl-Coa Hydratase (C6:0) | (S)-Hydroxyhexanoyl-CoA <-> (2E)-Hexenoyl-CoA + H2O | cytosol | 4.2.1.-, 4.2.1.17, 4.2.1.74 | dex:HWD60_13890 | -
Enoyl-Coa Hydratase (C14:0) | (S)-3-Hydroxytetradecanoyl-CoA <-> (2E)-Tetradecenoyl-CoA + H2O | cytosol | 4.2.1.17, 4.2.1.74 | dex:HWD60_13890 | -
Enoyl-Coa Hydratase (C12:0) | (S)-3-Hydroxydodecanoyl-CoA <-> (2E)-Dodecenoyl-CoA + H2O | cytosol | 4.2.1.17, 4.2.1.74 | dex:HWD60_13890 | -
Enoyl-Coa Hydratase (C10:0) | (S)-Hydroxydecanoyl-CoA <-> (2E)-Decenoyl-CoA + H2O | cytosol | 4.2.1.17, 4.2.1.74 | dex:HWD60_13890 | -
(3S)-3-Hydroxyacyl-CoA hydro-lyase | (S)-3-Hydroxyacyl-CoA <-> trans-2-Enoyl-CoA + H2O | cytosol | 4.2.1.-, 4.2.1.134, 4.2.1.17 | dex:HWD60_13890 | -
Enoyl-Coa Hydratase (C16:0) | (S)-3-Hydroxyhexadecanoyl-CoA <-> (2E)-Hexadecenoyl-CoA + H2O | cytosol | 4.2.1.17, 4.2.1.74 | dex:HWD60_13890 | -

Subsystem: Fatty acid elongation